Membrane bioenergetics in Lactobacillus agilis La3
Subsystem of EMBL GEMs Lactobacillus agilis La3, a genome-scale metabolic model of Lactobacillus agilis La3. It holds 3 reactions and 4 genes.
The model file names no subsystems; reactions are grouped by the subsystem or pathway that their identifiers have in BiGG, VMH, KEGG or MetaCyc, so a group may be only a fragment of its pathway.

1. FMN reductase  NADPH dependent
   FMN + H+ + NADPH -> NADP+ + Flavin mononucleotide reduced  (cytosol)
   Genes: N4597_RS04490 [WP_094128750_1]

2. Menaquinol oxidase  71 protons
   2 H+ [cytosol] + 0.5 O2 [cytosol] + Menaquinol 7 [cytosol] -> H2O [cytosol] + 2 H+ [extracellular space] + Menaquinone 7 [cytosol]
   Genes: N4597_RS00485 [WP_050611395_1] and WP_094131003.1

3. NADH dehydrogenase  Menaquinone 7  no proton
   H+ + NADH + Menaquinone 7 -> NAD+ + Menaquinol 7  (cytosol)
   Genes: N4597_RS00515 [WP_056976108_1]

Genes: N4597_RS00485, WP_094131003.1, N4597_RS04490, N4597_RS00515